AGORA2 Enterococcus faecalis SF5039: Pyrimidine synthesis
Organism: Enterococcus faecalis SF5039
22 reactions and 16 genes.

1. Carbamoyl-Phosphate Synthase (Glutamine-Hydrolysing) (CBPS), EC 6.3.5.5
   2 ATP + L-glutamine + H2O + Bicarbonate => 2 ADP + Carbamoyl phosphate + L-glutamate + 2 H+ + phosphate  (cytosol)
   Genes: 1169252.3.1777_1.peg or 1169252.3.1778_4.peg

2. aspartate carbamoyltransferase (ASPCT), EC 2.1.3.2
   L-aspartate + Carbamoyl phosphate => N-Carbamoyl-L-aspartate + H+ + phosphate  (cytosol)
   Genes: 1169252.3.1780_5.peg

3. Dihydroorotase (DHORTS), EC 3.5.2.3
   (S)-dihydroorotate + H2O <=> N-Carbamoyl-L-aspartate + H+  (cytosol)
   Genes: 1169252.3.1779_6.peg

4. CTP Synthase (Glutamine) (CTPS2), EC 6.3.4.2
   ATP + L-glutamine + H2O + UTP => ADP + CTP + L-glutamate + 2 H+ + phosphate  (cytosol)
   Genes: 1169252.3.1288_19.peg

5. Fumarate dependent DHORD (DHORDfum), EC 1.3.98.1
   (S)-dihydroorotate + Fumarate => Orotate + Succinate  (cytosol)
   Genes: 1169252.3.2363_8.peg or 1169252.3.313_9.peg

6. Orotidine-5-phosphate pyrophosphate phosphoribosyltransferase (OROTPT), EC 2.4.2.10
   Orotate + 5-Phospho-alpha-D-ribose 1-diphosphate => Orotidine 5-phosphate + Diphosphate  (cytosol)
   Genes: 1169252.3.1773_13.peg

7. Orotidine-5-Phosphate Decarboxylase (OMPDC), EC 4.1.1.23
   H+ + Orotidine 5-phosphate => CO2 + UMP  (cytosol)
   Genes: 1169252.3.1774_14.peg

8. Uridine Kinase (ATP:Uridine) (URIK1), EC 2.7.1.213, 2.7.1.48
   ATP + Uridine => ADP + H+ + UMP  (cytosol)
   Genes: WUI_RS11975

9. cytidine kinase (dCTP:Cytidine) (URIK10), EC 2.7.1.48
   Cytidine + dCTP => CMP + dCDP + H+  (cytosol)
   Genes: WUI_RS11975

10. cytidine kinase (dUTP:Cytidine) (URIK11), EC 2.7.1.48
   Cytidine + dUTP => CMP + dUDP + H+  (cytosol)
   Genes: WUI_RS11975

11. cytidine kinase (dATP:Cytidine) (URIK12), EC 2.7.1.48
   Cytidine + dATP => CMP + dADP + H+  (cytosol)
   Genes: WUI_RS11975

12. cytidine kinase (dGTP:Cytidine) (URIK13), EC 2.7.1.48
   Cytidine + dGTP => CMP + dGDP + H+  (cytosol)
   Genes: WUI_RS11975

13. cytidine kinase (dTTP:Cytidine) (URIK14), EC 2.7.1.48
   Cytidine + dTTP => CMP + dTDP + H+  (cytosol)
   Genes: WUI_RS11975

14. uridine kinase (GTP:Uridine) (URIK2), EC 2.7.1.48
   GTP + Uridine => GDP + H+ + UMP  (cytosol)
   Genes: WUI_RS11975

15. uridine kinase (ITP:Uridine) (URIK3), EC 2.7.1.48
   ITP(3-) + Uridine => H+ + IDP(3-) + UMP  (cytosol)
   Genes: WUI_RS11975

16. uridine kinase (UTP:Uridine) (URIK4), EC 2.7.1.48
   Uridine + UTP => H+ + UDP + UMP  (cytosol)
   Genes: WUI_RS11975

17. uridine kinase (dCTP:Uridine) (URIK5), EC 2.7.1.48
   dCTP + Uridine => dCDP + H+ + UMP  (cytosol)
   Genes: WUI_RS11975

18. uridine kinase (dUTP:Uridine) (URIK6), EC 2.7.1.48
   dUTP + Uridine => dUDP + H+ + UMP  (cytosol)
   Genes: WUI_RS11975

19. uridine kinase (dATP:Uridine) (URIK7), EC 2.7.1.48
   dATP + Uridine => dADP + H+ + UMP  (cytosol)
   Genes: WUI_RS11975

20. uridine kinase (dGTP:Uridine) (URIK8), EC 2.7.1.48
   dGTP + Uridine => dGDP + H+ + UMP  (cytosol)
   Genes: WUI_RS11975

21. uridine kinase (dTTP:Uridine) (URIK9), EC 2.7.1.48
   dTTP + Uridine => dTDP + H+ + UMP  (cytosol)
   Genes: WUI_RS11975

22. yUMP synthetase (YUMPS), EC 4.2.1.70
   alpha-D-Ribose 5-phosphate + uracil <=> H2O + Pseudouridine 5-phosphate  (cytosol)
   Genes: ((WUI_RS05575 or WUI_RS08710) and WUI_RS14620) or unknown genes and WUI_RS11165 and unknown gene and WUI_RS16385 and WUI_RS15525)